A KEGG organism pathway
Organism: Chryseobacterium sp. Y16C (Prokaryotes > Bacteria > Bacteroidota > Chryseobacterium)
Derived from the reference map by orthology, which does not show that the pathway is active here.
Only part of this genome's gene assignments is listed here.

## Reactions
L-Aspartate => 4-Phospho-L-aspartate. ATP + L-Aspartate <=> ADP + 4-Phospho-L-aspartate (R00480, EC 2.7.2.4). Catalysed by bifunctional aspartokinase / homoserine dehydrogenase 1: thrA (MKS83_09725).
Sulfate => Adenylyl sulfate. ATP + Sulfate <=> Diphosphate + Adenylyl sulfate (R00529, EC 2.7.7.4). Catalysed by sulfate adenylyltransferase subunit 2: cysD (MKS83_21780).
(2S,4S)-4-Hydroxy-2,3,4,5-tetrahydrodipicolinate => 2,3,4,5-Tetrahydrodipicolinate. 2,3,4,5-Tetrahydrodipicolinate + NAD+ + H2O <=> (2S,4S)-4-Hydroxy-2,3,4,5-tetrahydrodipicolinate + NADH + H+ (R04198, EC 1.17.1.8). Catalysed by 4-hydroxy-tetrahydrodipicolinate reductase: dapB (MKS83_19015).
(2S,4S)-4-Hydroxy-2,3,4,5-tetrahydrodipicolinate => 2,3,4,5-Tetrahydrodipicolinate. 2,3,4,5-Tetrahydrodipicolinate + NADP+ + H2O <=> (2S,4S)-4-Hydroxy-2,3,4,5-tetrahydrodipicolinate + NADPH + H+ (R04199, EC 1.17.1.8). Catalysed by 4-hydroxy-tetrahydrodipicolinate reductase: dapB.

Name of this pathway: Monobactam biosynthesis - Chryseobacterium sp. Y16C
KEGG pathway chrt00261
Class: Metabolism > Biosynthesis of other secondary metabolites

Monobactams are beta-lactam antibiotics containing a monocyclic beta-lactam nucleus, which is structurally different from penicillin and cephalosporin core structures with another fused ring. This diagram shows biosynthesis of nocardicin A, a naturally occurring monobactam, via the pentapeptide formed by condensation of L-4-hydroxyphenylglycine (L-pHPG), L-arginine and L-serine. Other naturally occurring monobactams are also shown but the biosynthetic pathway is not yet fully characterized. Sulfazecin and other 3-aminomonobactamic acid derivatives are derived from serine or threonine, and tabtoxinine-beta-lactam is a phytotoxin. Aztreonam, a synthetic monobactam originally isolated as SQ 26,180 from Chromobacterium violaceum, is the first clinically used monobactam.
